One subsystem of Leptolyngbya_sp.O-77 (paromita98/RECONSTRUCTION-OF-GENOME-SCALE-METABOLIC-MODEL), a genome-scale metabolic model of an organism or community that the file does not name: 9 reactions and 5 genes.

reaction | equation | compartment | EC | gene rule | PMID
Octanoyl-[acyl-carrier protein]:malonyl-[acyl-carrier-protein] C-acyltransferase (decarboxylating) | H+ + Octanoyl-ACP + Malonyl-acyl-carrierprotein- -> CO2 + 3-oxodecanoyl-acp + ACP | cytosol | 2.3.1.179, 2.3.1.41 | NZ_AP017367_1_3902520_3903743 or NZ_AP017367_1_648663_650432 or NZ_AP017367_1_808403_807441 | -
acetyl-CoA:[acyl-carrier-protein] S-acetyltransferase | Acetyl-CoA + ACP <-> CoA + Acetyl-ACP | cytosol | 2.3.1.180 | NZ_AP017367_1_4531520_4538059 or NZ_AP017367_1_648663_650432 or NZ_AP017367_1_808403_807441 | -
Acyl-[acyl-carrier-protein]:malonyl-[acyl-carrier-protein] C-acyltransferase (decarboxylating) | H+ + Malonyl-acyl-carrierprotein- + Acetyl-ACP -> CO2 + Acetoacetyl-ACP + ACP | cytosol | 2.3.1.179, 2.3.1.41 | NZ_AP017367_1_3902520_3903743 or NZ_AP017367_1_648663_650432 or NZ_AP017367_1_808403_807441 | -
Malonyl-CoA:[acyl-carrier-protein] S-malonyltransferase | Malonyl-CoA + ACP -> CoA + Malonyl-acyl-carrierprotein- | cytosol | 2.3.1.39 | NZ_AP017367_1_648663_650432 or NZ_AP017367_1_807364_806489 | -
Tetradecanoyl-[acyl-carrier protein]:malonyl-[acyl-carrier-protein] C-acyltransferase (decarboxylating) | H+ + Myristoyl-ACP + Malonyl-acyl-carrierprotein- -> CO2 + 3-oxohexadecanoyl-acp + ACP | cytosol | 2.3.1.179, 2.3.1.41 | NZ_AP017367_1_3902520_3903743 or NZ_AP017367_1_648663_650432 or NZ_AP017367_1_808403_807441 | -
dodecanoyl-[acyl-carrier-protein]:malonyl-[acyl-carrier-protein] C-acyltransferase (decarboxylating) | H+ + Dodecanoyl-ACP + Malonyl-acyl-carrierprotein- -> CO2 + 3-oxotetradecanoyl-acp + ACP | cytosol | 2.3.1.179, 2.3.1.41 | NZ_AP017367_1_3902520_3903743 or NZ_AP017367_1_648663_650432 or NZ_AP017367_1_808403_807441 | -
butyryl-[acyl-carrier protein]:malonyl-[acyl-carrier-protein] C-acyltransferase (decarboxylating) | H+ + Butyryl-ACP + Malonyl-acyl-carrierprotein- -> CO2 + 3-Oxohexanoyl-[acp] + ACP | cytosol | 2.3.1.179, 2.3.1.41 | NZ_AP017367_1_3902520_3903743 or NZ_AP017367_1_648663_650432 or NZ_AP017367_1_808403_807441 | -
Decanoyl-[acyl-carrier protein]:malonyl-[acyl-carrier-protein] C-acyltransferase (decarboxylating) | H+ + Decanoyl-ACP + Malonyl-acyl-carrierprotein- -> CO2 + 3-oxododecanoyl-acp + ACP | cytosol | 2.3.1.179, 2.3.1.41 | NZ_AP017367_1_3902520_3903743 or NZ_AP017367_1_648663_650432 or NZ_AP017367_1_808403_807441 | -
hexanoyl-[acyl-carrier protein]:malonyl-[acyl-carrier-protein] C-acyltransferase (decarboxylating) | H+ + Hexanoyl-ACP + Malonyl-acyl-carrierprotein- -> CO2 + 3-oxooctanoyl-acp + ACP | cytosol | 2.3.1.179, 2.3.1.41 | NZ_AP017367_1_3902520_3903743 or NZ_AP017367_1_648663_650432 or NZ_AP017367_1_808403_807441 | -

Subsystem: PWY66-429